hydrogen to fumarate electron transfer in an organism or community that the file does not name
Subsystem of BT (cumbof/muODE), a genome-scale metabolic model of an organism or community that the file does not name. It holds 7 reactions and 1 gene.

reaction | equation | compartment | EC | gene rule | PMID
fumarate reductase | Fumarate + Menaquinol 8 => Succinate + Menaquinone 8 | cytosol | 1.3.5.1 | CP092641_1_1062 | -
fumarate reductase complex (i.e. FRD, involved in anaerobic respiration, repressed in aerobic respiration) | Succinate + Ubiquinone-8 => Fumarate + Ubiquinol-8 | cytosol | 1.3.5.1 | CP092641_1_1062 | -
fumarate reductase | Fumarate + 2-Demethylmenaquinol 8 => Succinate + 2-Demethylmenaquinone 8 | cytosol | 1.3.5.1 | CP092641_1_1062 | -
Succinic dehydrogenase | Succinate + Ubiquinone-6 => Fumarate + Ubiquinol-6 | cytosol | 1.3.5.1 | CP092641_1_1062 | -
fumarate reductase | Fumarate + Menaquinol6 => Succinate + Menaquinone6 | cytosol | 1.3.5.1 | CP092641_1_1062 | -
succinate dehydrogenase (menaquinol 7:0 proton) | Fumarate [cytosol] + mql7 [extracellular space] <=> Succinate [cytosol] + Menaquinone 7 [extracellular space] | several | 1.3.5.1 | CP092641_1_1062 | -
succinate dehydrogenase (methylmenaquinol 7: 0proton) | Fumarate [cytosol] + methymenaquinol 7 [extracellular space] => Succinate [cytosol] + methylmenaquinone 7 [extracellular space] | several | 1.3.5.1 | CP092641_1_1062 | -